Alanine and Aspartate Metabolism in an organism or community that the file does not name
Subsystem of E. coli iJR904 (bioasp/meneco-pp), a genome-scale metabolic model of an organism or community that the file does not name. It holds 5 reactions.
The model file names no subsystems; reactions are grouped by the subsystem or pathway that their identifiers have in BiGG, VMH, KEGG or MetaCyc, so a group may be only a fragment of its pathway.

- 2-Oxoglutarate + ala-L <=> Pyruvate + glu-L in the cytosol. L-alanine transaminase (EC 2.6.1.2), no gene assigned.
- asp-L + ATP C10H12N5O13P3 + gln-L + H2O => H+ + glu-L + Diphosphate + asn-L + AMP C10H12N5O7P in the cytosol. Asparagine synthase (glutamine-hydrolysing) (EC 6.3.5.4), no gene assigned.
- asp-L + ATP C10H12N5O13P3 + Ammonium => H+ + Diphosphate + asn-L + AMP C10H12N5O7P in the cytosol. Asparagine synthetase (EC 6.3.1.1, 6.3.5.4), no gene assigned.
- asp-L => Ammonium + Fumarate in the cytosol. L-aspartase (EC 4.3.1.1), no gene assigned.
- ala-D + FAD + H2O => Pyruvate + FADH2 + Ammonium in the cytosol. D-Amino acid dehydrogenase (EC 1.4.99.1), no gene assigned.